One subsystem of 1358.0 (lanl/friendlyNets), a genome-scale metabolic model of Lactococcus lactis: 12 reactions and 10 genes.
The model file names no subsystems; reactions are grouped by the subsystem or pathway that their identifiers have in BiGG, VMH, KEGG or MetaCyc, so a group may be only a fragment of its pathway.

reaction | equation | compartment | EC | gene rule | PMID
L-Tyrosine:2-oxoglutarate aminotransferase | 2-Oxoglutarate + L-Tyrosine <=> L-Glutamate + p-hydroxyphenylpyruvate | cytosol | 2.6.1.1, 2.6.1.5, 2.6.1.57 | WP_129881236.1 or WP_003130293.1 or WP_129881651.1 | -
Chorismate hydroxymutase | Chorismate <=> Isochorismate | cytosol | 5.4.4.2, 5.4.99.6 | WP_165379822.1 or WP_165379822.1 | -
2-succinyl-5-enolpyruvyl-6-hydroxy-3-cyclohexene-1-carboxylate synthase | 2-Oxoglutarate + H+ + Isochorismate => CO2 + 2-Succinyl-5-enolpyruvyl-6-hydroxy-3-cyclohexene-1-carboxylate | cytosol | 2.2.1.9 | WP_129881505.1 | -
2-succinyl-6-hydroxy-2,4-cyclohexadiene-1-carboxylate synthase | 2-Succinyl-5-enolpyruvyl-6-hydroxy-3-cyclohexene-1-carboxylate => SHCHC + Pyruvate | cytosol | 4.2.99.20 | WP_129881504.1 | -
(1R,6R)-6-hydroxy-2-succinylcyclohexa-2,4-diene-1-carboxylate hydrolyase (2-succinylbenzoate-forming) | SHCHC => H2O + Succinylbenzoate | cytosol | 4.2.1.113 | WP_129881502.1 | -
O-Succinylbenzoate:CoA ligase (AMP-forming) | Succinylbenzoate + ATP + CoA => PPi + AMP + H+ + Succinylbenzoyl-CoA | cytosol | 6.2.1.26 | WP_129881503.1 | -
4-(2-carboxyphenyl)-4-oxobutanoyl-CoA dehydratase (cyclizing) | H+ + Succinylbenzoyl-CoA => 1,4-Dihydroxy-2-naphthoyl-CoA + H2O | cytosol | 4.1.3.36 | WP_058208750.1 | -
chorismate pyruvate-lyase (4-hydroxybenzoate-forming) | Chorismate => 4-Hydroxybenzoate + Pyruvate | cytosol | 4.1.3.40 | - | -
all-trans-octaprenyl-diphosphate:4-hydroxybenzoate 3-octaprenyltransferase | 4-Hydroxybenzoate + Farnesylfarnesylgeraniol => 3-Octaprenyl-4-hydroxybenzoate + PPi + H+ | cytosol | 2.5.1.-, 2.5.1.39 | - | -
rxn03396 | 2-Octaprenyl-6-methoxyphenol + NADPH + O2 => H2O + NADP + H+ + 2-Octaprenyl-6-methoxy-1,4-benzoquinone | cytosol | 1.14.13.- | - | -
rxn03397_c0 | 2-Octaprenyl-6-methoxy-1,4-benzoquinone + S-Adenosyl-L-methionine => 2-Octaprenyl-3-methyl-6-methoxy-1,4-benzoquinone + S-Adenosyl-homocysteine + H+ | cytosol | 2.1.1.201 | WP_015426856.1 | -
2-Octaprenyl-3-methyl-6-methoxy-1,4-benzoquinone ,NADPH2:oxygen oxidoreductase | NADPH + O2 + H+ + 2-Octaprenyl-3-methyl-6-methoxy-1,4-benzoquinone => 2-Octaprenyl-3-methyl-5-hydroxy-6-methoxy-1,4-benzoquinone + H2O + NADP | cytosol | 1.14.13.- | - | -

Genes: WP_015426856.1, WP_129881504.1, WP_129881236.1, WP_003130293.1, WP_129881651.1, WP_129881505.1, WP_058208750.1, WP_129881503.1, WP_165379822.1, WP_129881502.1

Subsystem: Ubiquinone and other terpenoid-quinone biosynthesis